EMBL GEMs Mitsuokella multacida DSM 20544: Fatty acid activation
Organism: Mitsuokella multacida DSM 20544
3 reactions and 2 genes.
The model file names no subsystems; reactions are grouped by the subsystem or pathway that their identifiers have in BiGG, VMH, KEGG or MetaCyc, so a group may be only a fragment of its pathway.

1. Fatty acid  CoA ligase  hexadecanoate, EC 6.2.1.3
   ATP + Coenzyme A + Hexadecanoate (n-C16:0) -> AMP + Palmitoyl-CoA (n-C16:0CoA) + Diphosphate  (cytosol)
   Genes: WP_005842440.1 or MITSMUL_RS11135 [WP_005842771_1]

2. Fatty acid  CoA ligase  hexadecenoate
   ATP + Coenzyme A + Hexadecenoate (n-C16:1) -> AMP + Hexadecenoyl-CoA (n-C16:1CoA) + Diphosphate  (cytosol)
   Genes: WP_005842440.1 or MITSMUL_RS11135 [WP_005842771_1]

3. Fatty acid  CoA ligase  octadecenoate
   ATP + Coenzyme A + Octadecenoate (n-C18:1) -> AMP + Octadecenoyl-CoA (n-C18:1CoA) + Diphosphate  (cytosol)
   Genes: WP_005842440.1 or MITSMUL_RS11135 [WP_005842771_1]